One subsystem of AalgeraePRA109 (maureencarey/paradigm), a genome-scale metabolic model of an organism or community that the file does not name: 12 reactions and 12 genes.
The model file names no subsystems; reactions are grouped by the subsystem or pathway that their identifiers have in BiGG, VMH, KEGG or MetaCyc, so a group may be only a fragment of its pathway.

1. L-fucose isomerase, EC 5.3.1.3
   D Arabinose -> D-Ribulose  (cytosol)
   Genes: H311_04248-t26_1-p1

2. Glycerol-3-phosphate dehydrogenase (NADP), EC 1.1.1.94
   Glycerol 3-phosphate + Nicotinamide adenine dinucleotide phosphate -> Dihydroxyacetone phosphate + H+ + Nicotinamide adenine dinucleotide phosphate - reduced  (cytosol)
   Genes: H311_02911-t26_1-p1

3. Phosphofructokinase, EC 2.7.1.56, 2.7.1.11, 2.7.1.144
   ATP + D-Tagatose 6-phosphate -> ADP + H+ + D-Tagatose 1,6-biphosphate  (cytosol)
   Genes: (H311_02787-t26_1-p1 and H311_02787-t26_1-p1) or H311_04043-t26_1-p1

4. Propionate kinase, EC 2.7.2.15
   ADP + Propanoyl phosphate -> ATP + Propionate (n-C3:0)  (cytosol)
   Genes: H311_02821-t26_1-p1

5. 2,5-diketo-D-gluconate reductase
   2,5-diketo-D-gluconate + H+ + Nicotinamide adenine dinucleotide phosphate - reduced -> 2-Dehydro-L-gulonate + Nicotinamide adenine dinucleotide phosphate  (cytosol)
   Genes: H311_01597-t26_1-p1 or H311_03830-t26_1-p1

6. Alcohol dehydrogenase (glycerol), EC 1.1.1.72, 1.1.1.21
   D-Glyceraldehyde + H+ + Nicotinamide adenine dinucleotide - reduced -> Glycerol + Nicotinamide adenine dinucleotide  (cytosol)
   Genes: H311_03830-t26_1-p1

7. Phosphoglucomutase, EC 5.4.2.8, 5.4.2.2, 5.4.2.5
   D-Glucose 1-phosphate -> D-Glucose 6-phosphate  (cytosol)
   Genes: H311_04798-t26_1-p1

8. Alpha,alpha-trehalose-phosphate synthase (UDP-forming), EC 2.4.1.15
   D-Glucose 6-phosphate + UDPglucose -> H+ + Alpha,alpha'-Trehalose 6-phosphate + UDP  (cytosol)
   Genes: (H311_02821-t26_1-p1 and H311_02826-t26_1-p1) or H311_02826-t26_1-p1

9. Trehalose-phosphatase, EC 3.1.3.12
   H2O + Alpha,alpha'-Trehalose 6-phosphate -> Phosphate + Trehalose  (cytosol)
   Genes: (H311_02821-t26_1-p1 and H311_02826-t26_1-p1) or H311_02821-t26_1-p1 or H311_02826-t26_1-p1

10. Alpha,alpha-trehalase, EC 3.2.1.28
   H2O + Trehalose -> 2 D-Glucose  (cytosol)

11. Phosphomannomutase, EC 5.4.2.8
   D-Mannose 1-phosphate -> D-Mannose 6-phosphate  (cytosol)
   Genes: H311_02445-t26_1-p1 or H311_04346-t26_1-p1 or H311_04606-t26_1-p1

12. Mannose-6-phosphate isomerase, EC 5.3.1.8
   D-Mannose 6-phosphate -> D-Fructose 6-phosphate  (cytosol)
   Genes: H311_02445-t26_1-p1

Subsystem: Alternate Carbon Metabolism